2585118.3 (emmamglass/ProbioticsAndWomensHealth): Glycerophospholipid metabolism
Organism: Alistipes communis
17 reactions and 29 genes.
The model file names no subsystems; reactions are grouped by the subsystem or pathway that their identifiers have in BiGG, VMH, KEGG or MetaCyc, so a group may be only a fragment of its pathway.
The model names genes by KEGG entries, such as xph:XppCFBP6546_13635. These are probably homologs, not this organism's own genes.

reaction | equation | compartment | EC | gene rule | PMID
rxn07267_c: cardiolipin synthase | 2 Phosphatidylglycerol <-> Glycerol + Cardiolipin | cytosol | 2.7.8.- | xph:XppCFBP6546_13635 or acou:A5CBH24_16520 | -
rxn06079_c: Phosphatidylglycerol cholinephosphohydrolase | Phosphatidylglycerol + H2O <-> H+ + Glycerol-3-phosphate + 1,2-Diacyl-sn-glycerol | cytosol | 3.1.4.3 | cai:Caci_7366 | -
rxn28327_c: RXN-6841 | FAD + Glycerol-3-phosphate <-> Glycerone-phosphate + FADH2 | cytosol | 1.1.5.3, 1.1.99.5 | acou:A5CBH24_16850 or gav:C5O27_18975 or acou:A5CBH24_16840 or acou:A5CBH24_16830 | -
rxn15545_c: Sn-Glycerol-1-Phosphate:Nad 2-Oxidoreductase | DL-Glyceryl 1-phosphate + NAD <-> NADH + H+ + Glycerone-phosphate | cytosol | 1.1.1.261 | acou:A5CBH24_16100 or acou:A5CBH24_04870 | -
rxn15546_c: Sn-Glycerol-1-Phosphate:Nadp 2-Oxidoreductase | NADP + DL-Glyceryl 1-phosphate <-> NADPH + H+ + Glycerone-phosphate | cytosol | 1.1.1.261 | acou:A5CBH24_16100 or acou:A5CBH24_04870 | -
rxn37873_c: 1.1.1.8-RXN | NAD + Glycerol-3-phosphate <-> NADH + H+ + Glycerone-phosphate | cytosol | 1.1.1.8, 1.1.1.94 | acou:A5CBH24_22830 | -
rxn31786_c: Glycerol-3-Phosphate Dehydrogenase (Nad(P)+)-(Nadp) | NADP + Glycerol-3-phosphate <-> NADPH + H+ + Glycerone-phosphate | cytosol | 1.1.1.94 | acou:A5CBH24_22830 | -
rxn00621_c: CTP:sn-glycerol-3-phosphate cytidylyltransferase | CTP + Glycerol-3-phosphate <-> CDPglycerol + PPi | cytosol | 2.7.7.39 | - | -
rxn06087_c: Phosphatidylethanolamine Ethanolaminephosphohydrolase | Phosphatidylethanolamine + H2O <-> Phosphoethanolamine + H+ + 1,2-Diacyl-sn-glycerol | cytosol | 3.1.4.3 | cai:Caci_7366 | -
rxn06090_c: Phsophatidyl-L-serine carboxy-lyase | ps_BS + H+ <-> CO2 + Phosphatidylethanolamine | cytosol | 4.1.1.65 | acou:A5CBH24_01510 | -
rxn06043_c: CTP:phosphatidate cytidyltransferase | CTP + 1,2-diacyl-sn-glycerol 3-phosphate <-> CDP-diacylglycerol + PPi | cytosol | 2.7.7.41 | acou:A5CBH24_01520 | -
rxn02450_c: L-2-Lysophosphatidylethanolamine aldehydohydrolase | L-1-Lysophosphatidylethanolamine + H2O <-> Carboxylic acid + H+ + Glycerophosphoethanolamine | cytosol | 3.1.1.5 | aym:YM304_37040 | -
rxn06375_c: 1-Acyl-sn-glycero-3-phosphoethanolamine aldehydohydrolase | L-2-Lysophosphatidylethanolamine + H2O <-> Carboxylic acid + H+ + Glycerophosphoethanolamine | cytosol | 3.1.1.5 | aym:YM304_37040 | -
rxn15666_c: 2-Lysophosphatidylcholine Acylhydrolase | 2-Lysolecithin + H2O <-> Carboxylic acid + H+ + Glycerophosphocholine | cytosol | 3.1.1.5 | aym:YM304_37040 | -
rxn33398_c: Sn-Glycero-3-Phosphocholine Glycerophosphohydrolase | Glycerophosphocholine + H2O -> Choline + H+ + Glycerol-3-phosphate | cytosol | 3.1.4.2, 3.1.4.46 | acou:A5CBH24_16610 or acou:A5CBH24_17700 or euz:DVS28_a5011 or ash:AL1_25590 or acou:A5CBH24_23190 or boa:Bovatus_04960 or acou:A5CBH24_17790 or sld:T261_6211 or acou:A5CBH24_16620 or fsy:FsymDg_0977 or acou:A5CBH24_16120 or pgo:FSB84_12975 or afd:Alfi_3083 or acou:A5CBH24_06560 or acou:A5CBH24_00310 or acou:A5CBH24_20850 | -
rxn15365_c: 2-Acyl-sn-glycero-3-phosphocholine acylhydrolase | 3-Lysolecithin + H2O <-> Fatty acid + H+ + Glycerophosphocholine | cytosol | 3.1.1.5 | aym:YM304_37040 | -
rxn29959_c: Glycerophosphodiester phosphodiesterase (Glycerophosphoethanolamine) | Glycerophosphoethanolamine + H2O -> Glycerol-3-phosphate + Aminoethanol + H+ | cytosol | 3.1.4.2, 3.1.4.46 | acou:A5CBH24_16610 or acou:A5CBH24_17700 or euz:DVS28_a5011 or ash:AL1_25590 or acou:A5CBH24_23190 or boa:Bovatus_04960 or acou:A5CBH24_17790 or sld:T261_6211 or acou:A5CBH24_16620 or fsy:FsymDg_0977 or acou:A5CBH24_16120 or pgo:FSB84_12975 or afd:Alfi_3083 or acou:A5CBH24_06560 or acou:A5CBH24_00310 or acou:A5CBH24_20850 | -